One subsystem of Lactobacillus plantarum strain Nizo1837 (Tjmoutinho/Lactobacillus), a genome-scale metabolic model of Lactiplantibacillus plantarum: 21 reactions and 29 genes.
The model file names no subsystems; reactions are grouped by the subsystem or pathway that their identifiers have in BiGG, VMH, KEGG or MetaCyc, so a group may be only a fragment of its pathway.

1. ATP:L-aspartate 4-phosphotransferase, EC 2.7.2.4
   ATP + L-Aspartate ⇌ ADP + 4-Phospho-L-aspartate  (cytosol)
   Genes: (1590_._264_._peg_._1110 or 1590_._264_._peg_._99) or 1590_._264_._peg_._819

2. L-Aspartate-4-semialdehyde:NADP+ oxidoreductase (phosphorylating), EC 1.2.1.11
   NADPH + H+ + 4-Phospho-L-aspartate → NADP + Phosphate + L-Aspartate4-semialdehyde  (cytosol)
   Genes: 1590_._264_._peg_._1225 or 1590_._264_._peg_._1225

3. L-Homoserine:NAD+ oxidoreductase, EC 1.1.1.3
   NAD + L-Homoserine ⇌ NADH + H+ + L-Aspartate4-semialdehyde  (cytosol)
   Genes: (1590_._264_._peg_._1198 or 1590_._264_._peg_._2352) or (1590_._264_._peg_._1198 or 1590_._264_._peg_._2352)

4. L-Homoserine:NADP+ oxidoreductase, EC 1.1.1.3
   NADP + L-Homoserine ⇌ NADPH + H+ + L-Aspartate4-semialdehyde  (cytosol)
   Genes: (1590_._264_._peg_._1198 or 1590_._264_._peg_._2352) or (1590_._264_._peg_._1198 or 1590_._264_._peg_._2352)

5. ATP:(R)-glycerate 3-phosphotransferase, EC 2.7.1.31
   ATP + Glycerate ⇌ ADP + H+ + 3-Phosphoglycerate  (cytosol)
   Genes: 1590_._264_._peg_._2565

6. 3-Phospho-D-glycerate:NAD+ 2-oxidoreductase, EC 1.1.1.95
   NAD + 3-Phosphoglycerate ⇌ NADH + H+ + 3-Phosphonooxypyruvate  (cytosol)
   Genes: 1590_._264_._peg_._1408 or 1590_._264_._peg_._519

7. 3-Phosphoserine:2-oxoglutarate aminotransferase, EC 2.6.1.52
   2-Oxoglutarate + phosphoserine ⇌ L-Glutamate + 3-Phosphonooxypyruvate  (cytosol)
   Genes: 1590_._264_._peg_._518

8. D-Glycerate:NADP+ 2-oxidoreductase, EC 1.1.1.79, 1.1.1.81
   NADP + Glycerate ⇌ NADPH + H+ + Hydroxypyruvate  (cytosol)
   Genes: 1590_._264_._peg_._2489 or 1590_._264_._peg_._2489

9. D-Glycerate:NAD+ 2-oxidoreductase, EC 1.1.1.26, 1.1.1.29, 1.1.1.81
   NAD + Glycerate ⇌ NADH + H+ + Hydroxypyruvate  (cytosol)
   Genes: 1590_._264_._peg_._2489 or 1590_._264_._peg_._2489 or 1590_._264_._peg_._2489

10. ATP:L-homoserine O-phosphotransferase, EC 2.7.1.39
   ATP + L-Homoserine ⇌ ADP + H+ + O-Phospho-L-homoserine  (cytosol)
   Genes: 1590_._264_._peg_._2353

11. O-phospho-L-homoserine phosphate-lyase (adding water;L-threonine-forming), EC 4.2.3.1, 4.2.99.2
   H2O + O-Phospho-L-homoserine → Phosphate + L-Threonine  (cytosol)
   Genes: 1590_._264_._peg_._1380

12. L-Arginine:glycine amidinotransferase, EC 2.1.4.1
   Glycine + L-Arginine ⇌ Ornithine + Glycocyamine  (cytosol)
   Genes: 1590_._264_._peg_._1250 or 1590_._264_._peg_._3032

13. rxn12191, EC 1.1.1.-, 1.1.1.1
   NADP + Choline ⇌ NADPH + H+ + Betaine aldehyde  (cytosol)
   Genes: 1590_._264_._peg_._1595 or 1590_._264_._peg_._2109 or 1590_._264_._peg_._2267 or 1590_._264_._peg_._408 or 1590_._264_._peg_._737

14. choline dehydrogenase, EC 1.1.1.1
   NAD + Choline ⇌ NADH + H+ + Betaine aldehyde  (cytosol)
   Genes: 1590_._264_._peg_._1595 or 1590_._264_._peg_._2109 or 1590_._264_._peg_._2267 or 1590_._264_._peg_._408 or 1590_._264_._peg_._737

15. L-cystathionine cysteine-lyase (deaminating; 2-oxobutanoate-forming), EC 4.4.1.1
   H2O + Cystathionine → NH3 + L-Cysteine + 2-Oxobutyrate  (cytosol)
   Genes: 1590_._264_._peg_._474

16. L-serine hydro-lyase (adding hydrogen sulfide, L-cysteine-forming), EC 4.2.1.22
   L-Serine + H+ + H2S ⇌ H2O + L-Cysteine  (cytosol)
   Genes: 1590_._264_._peg_._473

17. D-serine ammonia-lyase, EC 4.3.1.18
   D-Serine → NH3 + Pyruvate  (cytosol)
   Genes: 1590_._264_._peg_._1396

18. L-serine ammonia-lyase, EC 4.2.1.13, 4.3.1.17, 4.3.1.19
   L-Serine → NH3 + Pyruvate  (cytosol)
   Genes: 1590_._264_._peg_._844 and 1590_._264_._peg_._845

19. 5,10-Methylenetetrahydrofolate:glycine hydroxymethyltransferase, EC 2.1.2.1
   H2O + Glycine + 5-10-Methylenetetrahydrofolate ⇌ L-Serine + Tetrahydrofolate  (cytosol)
   Genes: 1590_._264_._peg_._1980

20. L-serine hydro-lyase [adding 1-C-(indol-3-yl)glycerol 3-phosphate; L-tryptophan and glyceraldehyde-3-phosphate-forming], EC 4.2.1.20
   L-Serine + Indoleglycerol phosphate → H2O + L-Tryptophan + Glyceraldehyde3-phosphate  (cytosol)
   Genes: 1590_._264_._peg_._1601 and 1590_._264_._peg_._1602

21. S-aminomethyldihydrolipoylprotein:(6S)-tetrahydrofolate aminomethyltransferase (ammonia-forming), EC 2.1.2.10
   Tetrahydrofolate + S-Aminomethyldihydrolipoylprotein → NH3 + 5-10-Methylenetetrahydrofolate + Dihydrolipolprotein  (cytosol)
   Genes: 1590_._264_._peg_._1346

Subsystem: Glycine, serine and threonine metabolism